Glycine, serine, alanine, and threonine metabolism in Klebsiella pneumoniae subsp pneumoniae KpQ3
Subsystem of AGORA2 Klebsiella pneumoniae subsp pneumoniae KpQ3, a genome-scale metabolic model of Klebsiella pneumoniae subsp pneumoniae KpQ3, version 2.01. It holds 27 reactions and 56 genes.
Reactions are grouped by the subsystem they have in other AGORA2 strains.

1. Aminoacetone:Oxygen Oxidoreductase (Deaminating) (Flavin-Containing), EC 1.4.3.21, 1.4.3.4, 1.4.3.6
   ammonioacetone + H2O + O2 => Hydrogen peroxide + methylglyoxal + Ammonium  (cytoplasm)
   Genes: B819_RS10375

2. aspartate kinase, irreversible
   L-aspartate + ATP => 4-Phospho-L-aspartate + ADP  (cytoplasm)
   Genes: 1226115.3.101.peg or 1226115.3.4550.peg or 1226115.3.5019.peg

3. aspartate-semialdehyde dehydrogenase, EC 1.2.1.11
   L-Aspartate 4-semialdehyde + NADP+ + phosphate <=> 4-Phospho-L-aspartate + H+ + NADPH  (cytoplasm)
   Genes: 1226115.3.1667_2.peg or 1226115.3.2641_2.peg or 1226115.3.543_2.peg

4. Choline sulfate sulfohydrolase, EC 3.1.6.6
   Choline sulfate + H2O => Choline + H+ + sulfate  (cytoplasm)
   Genes: B819_RS17080

5. choline dehydrogenase, EC 1.1.1.-, 1.1.1.1
   Choline + NAD+ => betaine aldehyde + H+ + NADH  (cytoplasm)
   Genes: B819_RS06060 or WP_023279131.1 or B819_RS13990 or B819_RS12280 or WP_004151164.1 or WP_004192328.1 or B819_RS22790 or WP_004190773.1 or WP_004190212.1 or B819_RS22025 or B819_RS11190 or WP_004188256.1 or B819_RS02245 or B819_RS0125405

6. betaine-aldehyde dehydrogenase, EC 1.2.1.8
   betaine aldehyde + H2O + NAD+ => glycine betaine + 2 H+ + NADH  (cytoplasm)
   Genes: B819_RS06065

7. betaine-aldehyde dehydrogenase, EC 1.2.1.8
   betaine aldehyde + H2O + NADP+ => glycine betaine + 2 H+ + NADPH  (cytoplasm)
   Genes: B819_RS06065

8. Creatine amidinohydrolase
   creatine + H2O <=> Sarcosine + Urea  (cytoplasm)
   Genes: B819_RS17630

9. homoserine dehydrogenase (NADH), EC 1.1.1.3
   L-homoserine + NAD+ <=> L-Aspartate 4-semialdehyde + H+ + NADH  (cytoplasm)
   Genes: 1226115.3.101_1.peg or 1226115.3.4550_1.peg

10. homoserine dehydrogenase (NADPH), EC 1.1.1.3
   L-homoserine + NADP+ <=> L-Aspartate 4-semialdehyde + H+ + NADPH  (cytoplasm)
   Genes: 1226115.3.101.peg or 1226115.3.4550.peg

11. homoserine kinase, EC 2.7.1.39
   ATP + L-homoserine => ADP + H+ + O-phosphonato-L-homoserine(2-)  (cytoplasm)
   Genes: 1226115.3.4549_6.peg

12. Threonine Synthase, EC 4.2.3.1
   H2O + O-phosphonato-L-homoserine(2-) => phosphate + L-threonine  (cytoplasm)
   Genes: 1226115.3.4548.peg

13. Threonine aldolase
   L-threonine => Acetaldehyde + Glycine  (cytoplasm)
   Genes: 1226115.3.3572.peg

14. glycine-cleavage complex, EC 1.4.4.2
   Glycine + H+ + Lipoylprotein => S-Aminomethyldihydrolipoylprotein + CO2  (cytoplasm)
   Genes: B819_RS19335 or WP_004189474.1

15. glycine cleavage complex, EC 2.1.2.10
   S-Aminomethyldihydrolipoylprotein + 5,6,7,8-Tetrahydrofolate => Dihydrolipolprotein + 5,10-Methylenetetrahydrofolate + Ammonium  (cytoplasm)
   Genes: (B819_RS19345 and B819_RS19340) or WP_004152007.1 or B819_RS17045

16. glycine-cleavage complex, EC 1.8.1.4
   Dihydrolipolprotein + NAD+ => H+ + Lipoylprotein + NADH  (cytoplasm)
   Genes: (B819_RS19335 and B819_RS19340) or (unknown gene and B819_RS19340 and unknown gene) or WP_004151782.1

17. glycine C-acetyltransferase irreversible
   Acetyl-CoA + Glycine => L-2-amino-3-oxobutanoic acid + CoA  (cytoplasm)
   Genes: 1226115.3.376_4.peg

18. L-threonine dehydrogenase, EC 1.1.1.103
   NAD+ + L-threonine => L-2-amino-3-oxobutanoic acid + H+ + NADH  (cytoplasm)
   Genes: 1226115.3.377.peg

19. L-Threonine Deaminase, EC 4.3.1.19
   L-threonine => 2-Oxobutanoate + Ammonium  (cytoplasm)
   Genes: 1226115.3.2102_2.peg or 1226115.3.3513_1.peg or 1226115.3.71_3.peg

20. O-carbamoyl-L-serine ammonia-lyase (decarboxylating; pyruvate-forming)
   H2O + H+ + O-Carbamoyl-L-serine <=> CO2 + 2 Ammonium + Pyruvate  (cytoplasm)
   Genes: WP_002915259.1 or WP_004151445.1

21. serine-pyruvate aminotransferase, EC 2.6.1.51
   Pyruvate + L-serine <=> L-alanine + 3-hydroxypyruvate  (cytoplasm)
   Genes: B819_RS11850 and B819_RS11850

22. 3-Phospho-D-glycerateNAD+ 2-oxidoreductase, EC 1.1.1.95
   3-Phospho-D-glycerate + NAD+ <=> 3-phosphonatooxypyruvate(3-) + H+ + NADH  (cytoplasm)
   Genes: 1226115.3.1425.peg or 1226115.3.3829.peg or 1226115.3.3830.peg

23. Phosphoserine Transaminase, EC 2.6.1.52
   3-phosphonatooxypyruvate(3-) + L-glutamate => 2-Oxoglutarate + O-Phospho-L-serine  (cytoplasm)
   Genes: 1226115.3.3538_2.peg

24. Phosphoserine Phosphatase (L-Serine), EC 3.1.3.3
   H2O + O-Phospho-L-serine => phosphate + L-serine  (cytoplasm)
   Genes: 1226115.3.1496_6.peg or 1226115.3.4271_4.peg or 1226115.3.4566_4.peg

25. L-Serine hydro-lyase (adding homocysteine)
   Hydrogen sulfide + L-serine => L-cysteine + H2O  (cytoplasm)
   Genes: B819_RS19805 or WP_004150913.1

26. glycine hydroxymethyltransferase
   L-serine + 5,6,7,8-Tetrahydrofolate => Glycine + H2O + 5,10-Methylenetetrahydrofolate  (cytoplasm)
   Genes: 1226115.3.1505.peg

27. d_Serine deaminase, EC 4.3.1.18
   D-serine => Ammonium + Pyruvate  (cytoplasm)
   Genes: WP_004188003.1 or B819_RS23070